Histidine metabolism in Bacillus cellulosilyticus (strain ATCC 21833 / DSM 2522 / FERM P-1141 / JCM 9156 / N-4)
Subsystem of Path2Models BMID000000141870, a genome-scale metabolic model of Bacillus cellulosilyticus (strain ATCC 21833 / DSM 2522 / FERM P-1141 / JCM 9156 / N-4). It holds 18 reactions and 23 genes.
The model assigns no subsystems; reactions are grouped by the KEGG pathway of their KEGG reaction, so a group may be only a fragment of its pathway. Arrows are two-way because the pipeline did not curate directions.

1. 1-(5-phospho-D-ribosyl)-ATP:diphosphate phospho-alpha-D-ribosyl-transferase, EC 2.4.2.17
   ATP + 5-phosphoribosyl diphosphate <=> diphosphate(3-) + 1-(5-phospho-D-ribosyl)-ATP  (intracellular)
   Genes: Bcell_3539 or Bcell_3540 or MetaCyc_GHTT_3648_MONOMER

2. Phosphoribosyl-ATP pyrophosphohydrolase, EC 3.6.1.31
   H(+) + diphosphate(3-) + 1-(5-phosphoribosyl)-5'-AMP <=> 1-(5-phospho-D-ribosyl)-ATP + H2O  (intracellular)
   Genes: Bcell_3533 or MetaCyc_GHTT_824_MONOMER or MetaCyc_GHTT_3642_MONOMER

3. D-erythro-1-(Imidazol-4-yl)glycerol 3-phosphate hydro-lyase, EC 4.2.1.19
   3-(imidazol-4-yl)-2-oxopropyl phosphate(2-) + H2O <=> D-erythro-1-(imidazol-4-yl)glycerol 3-phosphate(2-)  (intracellular)
   Genes: Bcell_3537 or MetaCyc_GHTT_3646_MONOMER

4. R04558, EC 2.4.2.-, 4.1.3.-
   H(+) + D-erythro-1-(imidazol-4-yl)glycerol 3-phosphate(2-) + 5-amino-1-(5-phospho-D-ribosyl)imidazole-4-carboxamide(2-) + L-glutamate <=> 5-[(5-phospho-1-deoxy-D-ribulos-1-ylimino)methylamino]-1-(5-phospho-D-ribosyl)imidazole-4-carboxamide + L-glutamine zwitterion  (intracellular)
   Genes: Bcell_3534 or Bcell_3536 or MetaCyc_GHTT_3643_MONOMER

5. N-(5'-Phospho-D-ribosylformimino)-5-amino-1- (5''-phospho-D-ribosyl)-4-imidazolecarboxamide ketol-isomerase, EC 5.3.1.16
   1-(5-phospho-D-ribosyl)-5-[(5-phospho-D-ribosylamino)methylideneamino]imidazole-4-carboxamide(4-) <=> 5-[(5-phospho-1-deoxy-D-ribulos-1-ylimino)methylamino]-1-(5-phospho-D-ribosyl)imidazole-4-carboxamide  (intracellular)
   Genes: Bcell_3535 or MetaCyc_GHTT_3644_MONOMER

6. 1-(5-phospho-D-ribosyl)-AMP 1,6-hydrolase, EC 3.5.4.19
   1-(5-phospho-D-ribosyl)-5-[(5-phospho-D-ribosylamino)methylideneamino]imidazole-4-carboxamide(4-) <=> 1-(5-phosphoribosyl)-5'-AMP + H2O  (intracellular)
   Genes: Bcell_3533 or MetaCyc_GHTT_3642_MONOMER

7. 4-imidazolone-5-propanoate amidohydrolase, EC 3.5.2.7
   H(+) + H2O + 4-Imidazolone-5-propanoate <=> H(+) + N-formimidoyl-L-glutamate(1-)  (intracellular)

8. N-Formimino-L-glutamate formiminohydrolase, EC 3.5.3.8
   H2O + N-formimidoyl-L-glutamate(1-) <=> formamide + L-glutamate  (intracellular)
   Genes: MetaCyc_GHTT_2448_MONOMER

9. 5-Amino-2-oxopentanoate:2-oxoglutarate aminotransferase, EC 2.6.1.9
   3-(imidazol-4-yl)-2-oxopropyl phosphate(2-) + L-glutamate <=> L-histidinol phosphate(1-) + 2-oxoglutarate  (intracellular)
   Genes: Bcell_1881 or MetaCyc_GHTT_1953_MONOMER

10. R00270
   H(+) + H2O + 4-oxoglutaramate <=> H(+) + NH4(+) + 2-oxoglutarate  (intracellular)

11. L-histidine ammonia-lyase (urocanate-forming), EC 4.3.1.3
   NH4(+) + trans-urocanate <=> L-histidine zwitterion  (intracellular)

12. L-histidinal:NAD+ oxidoreductase, EC 1.1.1.23
   H2O + L-histidinal + NAD(+) <=> 2 H(+) + NADH(2-) + L-histidine zwitterion  (intracellular)
   Genes: Bcell_3538 or MetaCyc_GHTT_3647_MONOMER

13. Imidazole acetaldehyde:NAD+ oxidoreductase, EC 1.2.1.3
   2 H(+) + NADH(2-) + imidazole-4-acetate <=> imidazole-4-acetaldehyde + H2O + NAD(+)  (intracellular)
   Genes: Bcell_0784

14. L-Histidinol:NAD+ oxidoreductase, EC 1.1.1.23
   H(+) + NADH(2-) + L-histidinal <=> L-histidinol(1+) + NAD(+)  (intracellular)
   Genes: Bcell_3538 or MetaCyc_GHTT_3647_MONOMER

15. L-Histidinol-phosphate phosphohydrolase, EC 3.1.3.15
   L-histidinol(1+) + phosphate <=> L-histidinol phosphate(1-) + H2O  (intracellular)
   Genes: Bcell_3259 or MetaCyc_GHTT_985_MONOMER or MetaCyc_GHTT_3347_MONOMER

16. N-Formyl-L-glutamate amidohydrolase, EC 3.5.1.68
   formate + L-glutamate <=> N-formyl-L-glutamate(2-) + H2O  (intracellular)
   Genes: MetaCyc_GHTT_2367_MONOMER

17. 4,5-Dihydro-4-oxo-5-imidazolepropanoate hydro-lyase, EC 4.2.1.49
   H(+) + 4-Imidazolone-5-propanoate <=> H(+) + H2O + trans-urocanate  (intracellular)

18. R04282
   H(+) + H2O + 4-Imidazolone-5-propanoate <=> H(+) + formyl-isoglutamine  (intracellular)